One subsystem of AGORA2 Escherichia coli KTE131, a genome-scale metabolic model of Escherichia coli KTE131, version 2.01: 5 reactions and 4 genes.

1. UDP-apiose:apigenin 7-O-beta-D-glucoside 2-O-beta-D-apiofuranosyltransferase
   Apigenin 7-O-beta-D-glucoside + UDP-apiose <-> Apigenin 7-O-[beta-D-apiosyl-(1->2)-beta-D-glucoside] + H+ + UDP  (cytosol)
   Genes: WIU_RS20680

2. ATP:L-arabinose 1-phosphotransferase
   L-arabinose + ATP <-> ADP + beta-L-Arabinose 1-phosphate  (cytosol)
   Genes: WIU_RS03440 or WP_000144094.1

3. a-galactosidase (melibiose), EC 3.2.1.22
   H2O + Melibiose -> D-Galactose + D-glucose  (cytosol)
   Genes: WIU_RS02255
   MetaNetX MNXR93706

4. a-galactosidase (stachyose), EC 3.2.1.22
   H2O + Stachyose <-> D-Galactose + Raffinose  (cytosol)
   Genes: WIU_RS02255
   MetaNetX MNXR35877

5. Raffinose galactohydrolase, EC 3.2.1.22
   H2O + Raffinose -> D-Galactose + Sucrose  (cytosol)
   Genes: WIU_RS02255
   MetaNetX MNXR32322

Genes: WIU_RS20680, WIU_RS03440, WP_000144094.1, WIU_RS02255

Subsystem: Plant polysaccharide degradation